One subsystem of 2016_01_18_meoh_models (marichards/methanococcus), a genome-scale metabolic model of an organism or community that the file does not name: 9 reactions and 7 genes.

reaction | equation | compartment | EC | gene rule | PMID
P1,P4-Bis(5'-nucleosyl)-tetraphosphate nucleotidohydrolase | H2O + UppppU -> UMP + UTP | cytosol | 3.6.1.17 | mmp0331 | -
UTP:ammonia ligase(ADP-forming) | ATP + NH3 + UTP <-> 2 H+ + Phosphate + ADP + CTP | cytosol | 6.3.4.2 | mmp0893 | -
UTP:ammonia ligase(ADP-forming) | H2O + ATP + L-Glutamine + UTP -> 2 H+ + Phosphate + ADP + CTP + L-Glutamate | cytosol | 6.3.4.2 | mmp0893 | -
ATP:CMP phosphotransferase | ATP + dCMP <-> ADP + dCDP | cytosol | 2.7.4.14 | mmp0626 | -
ATP:CMP phosphotransferase | ATP + CMP <-> ADP + CDP | cytosol | 2.7.4.14 | mmp0626 | -
5-Methylcytosine aminohydrolase | H+ + H2O + 5-Methylcytosine -> NH3 + Thymine | cytosol | 3.5.4.1 | mmp0869 | -
ITP:cytidine 5'-phosphotransferase | ITP + Cytidine <-> CMP + IDP | cytosol | 2.7.1.48 | mmp0626 | -
5,10-Methylenetetrahydromethanopterin dUMP C-methyltransferase | dUMP + 5,10-Methylenetetrahydromethanopterin <-> dTMP + 7,8-Dihydromethanopterin | cytosol | - | mmp1379 and mmp0986 | -
ATP:dTMP phosphotransferase | ATP + dTMP <-> ADP + dTDP | cytosol | 2.7.4.12, 2.7.4.9 | mmp1034 | -

Subsystem: Pyrimidine Conversions